MethanosarcinaBarkeri.mdl (vicru93/Community-scale-metabolic-modelling-in-AD): Phenylalanine, tyrosine and tryptophan biosynthesis
Organism: an organism or community that the file does not name
20 reactions and 34 genes.
The model file names no subsystems; reactions are grouped by the subsystem or pathway that their identifiers have in BiGG, VMH, KEGG or MetaCyc, so a group may be only a fragment of its pathway.

1. ATP:shikimate 3-phosphotransferase, EC 2.7.1.71
   ATP + Shikimate → ADP + H+ + 3-phosphoshikimate  (cytosol)
   Genes: MethanosarcinaBarkeri.CDS.2957 and MethanosarcinaBarkeri.CDS.2957_mRNA

2. Phosphoenolpyruvate:3-phosphoshikimate 5-O-(1-carboxyvinyl)-transferase, EC 2.5.1.19
   Phosphoenolpyruvate + 3-phosphoshikimate ⇌ Phosphate + 5-O--1-Carboxyvinyl-3-phosphoshikimate  (cytosol)
   Genes: MethanosarcinaBarkeri.CDS.5153 and MethanosarcinaBarkeri.CDS.5153_mRNA

3. 5-O-(1-Carboxyvinyl)-3-phosphoshikimate phosphate-lyase (chorismate-forming), EC 4.2.3.5
   5-O--1-Carboxyvinyl-3-phosphoshikimate → Phosphate + Chorismate  (cytosol)
   Genes: MethanosarcinaBarkeri.CDS.4780 and MethanosarcinaBarkeri.CDS.4780_mRNA

4. Chorismate pyruvate-lyase (amino-accepting), EC 4.1.3.27
   L-Glutamine + Chorismate → Pyruvate + L-Glutamate + H+ + Anthranilate  (cytosol)
   Genes: MethanosarcinaBarkeri.CDS.2157_mRNA and MethanosarcinaBarkeri.CDS.2155_mRNA and MethanosarcinaBarkeri.CDS.2155 and MethanosarcinaBarkeri.CDS.2157

5. N-(5-Phospho-D-ribosyl)anthranilate:pyrophosphate phosphoribosyl-transferase, EC 2.4.2.18
   Anthranilate + PRPP → PPi + H+ + N-5-phosphoribosyl-anthranilate  (cytosol)
   Genes: MethanosarcinaBarkeri.CDS.2159_mRNA and MethanosarcinaBarkeri.CDS.2159

6. N-(5-Phospho-beta-D-ribosyl)anthranilate ketol-isomerase, EC 5.3.1.24
   N-5-phosphoribosyl-anthranilate ⇌ 1-(2-carboxyphenylamino)-1-deoxyribulose 5-phosphate  (cytosol)
   Genes: MethanosarcinaBarkeri.CDS.2158 and MethanosarcinaBarkeri.CDS.2158_mRNA

7. 1-(2-Carboxyphenylamino)-1-deoxy-D-ribulose-5-phosphate carboxy-lyase(cyclizing), EC 4.1.1.48
   H+ + 1-(2-carboxyphenylamino)-1-deoxyribulose 5-phosphate → H2O + CO2 + Indoleglycerol phosphate  (cytosol)
   Genes: MethanosarcinaBarkeri.CDS.2162_mRNA and MethanosarcinaBarkeri.CDS.2162

8. (1S,2R)-1-C-(indol-3-yl)glycerol 3-phosphate D-glyceraldehyde-3-phosphate-lyase, EC 4.1.2.8, 4.2.1.20
   Indoleglycerol phosphate ⇌ Glyceraldehyde3-phosphate + indol  (cytosol)
   Genes: MethanosarcinaBarkeri.CDS.2161 and MethanosarcinaBarkeri.CDS.2160 and MethanosarcinaBarkeri.CDS.2160_mRNA and MethanosarcinaBarkeri.CDS.2161_mRNA

9. 2-oxopropanal:D-fructose 1,6-bisphosphate glycerone-phosphotransferase, EC 2.2.1.11
   D-fructose-1,6-bisphosphate + 2-Oxopropanal ⇌ Glyceraldehyde3-phosphate + 6-deoxy-5-ketofructose 1-phosphate  (cytosol)
   Genes: MethanosarcinaBarkeri.CDS.1013 and MethanosarcinaBarkeri.CDS.148

10. 2-amino-3,7-dideoxy-D-threo-hept-6-ulosonate synthase, EC 2.2.1.10, 2.2.1.-, 4.1.2.-
   L-Aspartate4-semialdehyde + 6-deoxy-5-ketofructose 1-phosphate ⇌ Hydroxypyruvaldehyde phosphate + 2-Amino-3,7-dideoxy-D-threo-hept-6-ulosonic acid  (cytosol)
   Genes: MethanosarcinaBarkeri.CDS.4816 and MethanosarcinaBarkeri.CDS.2727

11. 2-amino-3,7-dideoxy-D-threo-hept-6-ulosonate dehydrogenase (cyclyzing), EC 1.4.1.-, 1.4.1.24
   H2O + NAD + 2-Amino-3,7-dideoxy-D-threo-hept-6-ulosonic acid → NADH + NH3 + H+ + 5-Dehydroquinate  (cytosol)
   Genes: MethanosarcinaBarkeri.CDS.4815_mRNA and MethanosarcinaBarkeri.CDS.4815

12. 3-Dehydroquinate hydro-lyase, EC 4.2.1.10
   5-Dehydroquinate → H2O + 3-Dehydroshikimate  (cytosol)
   Genes: MethanosarcinaBarkeri.CDS.4814 and MethanosarcinaBarkeri.CDS.4814_mRNA

13. Shikimate:NADP+ 3-oxidoreductase, EC 1.1.1.25, 1.1.1.282
   NADP + Shikimate ⇌ NADPH + H+ + 3-Dehydroshikimate  (cytosol)
   Genes: MethanosarcinaBarkeri.CDS.4813_mRNA and MethanosarcinaBarkeri.CDS.4813

14. L-serine hydro-lyase (adding indole; L-tryptophan-forming), EC 4.2.1.122, 4.2.1.20
   L-Serine + indol → H2O + L-Tryptophan  (cytosol)
   Genes: MethanosarcinaBarkeri.CDS.2161 and MethanosarcinaBarkeri.CDS.2160 and MethanosarcinaBarkeri.CDS.2160_mRNA and MethanosarcinaBarkeri.CDS.2161_mRNA

15. Chorismate pyruvatemutase, EC 5.4.99.5
   Chorismate → Prephenate  (cytosol)
   Genes: MethanosarcinaBarkeri.CDS.716_mRNA and MethanosarcinaBarkeri.CDS.716

16. Prephenate:NAD+ oxidoreductase(decarboxylating), EC 1.3.1.12
   NAD + Prephenate → NADH + CO2 + p-hydroxyphenylpyruvate  (cytosol)
   Genes: MethanosarcinaBarkeri.CDS.4812 or (MethanosarcinaBarkeri.CDS.5153 and MethanosarcinaBarkeri.CDS.5153_mRNA)

17. Prephenate:NADP+ oxidoreductase(decarboxylating), EC 1.3.1.13
   NADP + Prephenate → NADPH + CO2 + p-hydroxyphenylpyruvate  (cytosol)
   Genes: MethanosarcinaBarkeri.CDS.4812

18. prephenate hydro-lyase (decarboxylating; phenylpyruvate-forming), EC 4.2.1.91, 4.2.1.51
   H+ + Prephenate → H2O + CO2 + Phenylpyruvate  (cytosol)
   Genes: MethanosarcinaBarkeri.CDS.716_mRNA and MethanosarcinaBarkeri.CDS.716

19. L-arogenate:2-oxoglutarate aminotransferase, EC 2.6.1.78, 2.6.1.57
   Oxaloacetate + Pretyrosine ⇌ L-Aspartate + Prephenate  (cytosol)
   Genes: MethanosarcinaBarkeri.CDS.19

20. chorismate pyruvate-lyase (amino-accepting; anthranilate-forming), EC 4.1.3.27
   NH3 + Chorismate → H2O + Pyruvate + H+ + Anthranilate  (cytosol)
   Genes: MethanosarcinaBarkeri.CDS.2157_mRNA and MethanosarcinaBarkeri.CDS.2155_mRNA and MethanosarcinaBarkeri.CDS.2155 and MethanosarcinaBarkeri.CDS.2157